A KEGG organism pathway
Organism: Dellaglioa kimchii (Prokaryotes > Bacteria > Bacilli > Dellaglioa)
Genes are placed on KEGG's reference pathway by orthology. The organism may not use every step.
Only part of this genome's gene assignments is listed here. (part 1 of 2)

[Reaction sequence 1 (genes listed for only part of it)]
1. 5-Phospho-alpha-D-ribose 1-diphosphate + L-Glutamine <=> 5-Phosphoribosylamine. 5-Phosphoribosylamine + Diphosphate + L-Glutamate <=> L-Glutamine + 5-Phospho-alpha-D-ribose 1-diphosphate + H2O (R01072, EC 2.4.2.14). Catalysed by amidophosphoribosyltransferase: purF (ACE83Q_02480).
2. 5-Phosphoribosylamine <=> 5'-Phosphoribosylglycinamide. ATP + 5-Phosphoribosylamine + Glycine <=> ADP + Orthophosphate + 5'-Phosphoribosylglycinamide (R04144, EC 6.3.4.13). Catalysed by phosphoribosylamine---glycine ligase: purD (ACE83Q_02460).
3. 5'-Phosphoribosylglycinamide <=> 5'-Phosphoribosyl-N-formylglycinamide. 10-Formyltetrahydrofolate + 5'-Phosphoribosylglycinamide <=> Tetrahydrofolate + 5'-Phosphoribosyl-N-formylglycinamide (R04325, EC 2.1.2.2). Catalysed by phosphoribosylglycinamide formyltransferase 1: purN (ACE83Q_02470).
4. 5'-Phosphoribosyl-N-formylglycinamide <=> 2-(Formamido)-N1-(5'-phosphoribosyl)acetamidine. ATP + 5'-Phosphoribosyl-N-formylglycinamide + L-Glutamine + H2O <=> ADP + Orthophosphate + 2-(Formamido)-N1-(5'-phosphoribosyl)acetamidine + L-Glutamate (R04463, EC 6.3.5.3). Catalysed by phosphoribosylformylglycinamidine synthase subunit PurS: purS (ACE83Q_02495); phosphoribosylformylglycinamidine synthase subunit PurQ / glutaminase: purQ (ACE83Q_02490); phosphoribosylformylglycinamidine synthase subunit PurL: purL (ACE83Q_02485).
5. 2-(Formamido)-N1-(5'-phosphoribosyl)acetamidine <=> Aminoimidazole ribotide. ATP + 2-(Formamido)-N1-(5'-phosphoribosyl)acetamidine <=> ADP + Orthophosphate + Aminoimidazole ribotide (R04208, EC 6.3.3.1). Catalysed by phosphoribosylformylglycinamidine cyclo-ligase: purM (ACE83Q_02475).
6. Aminoimidazole ribotide <=> 5-Carboxyamino-1-(5-phospho-D-ribosyl)imidazole. ATP + Aminoimidazole ribotide + HCO3- <=> ADP + Orthophosphate + 5-Carboxyamino-1-(5-phospho-D-ribosyl)imidazole (R07404, EC 6.3.4.18). Catalysed by 5-(carboxyamino)imidazole ribonucleotide synthase: ACE83Q_07405.
7. 5-Carboxyamino-1-(5-phospho-D-ribosyl)imidazole <=> 1-(5-Phospho-D-ribosyl)-5-amino-4-imidazolecarboxylate. Reaction R07405.
8. 1-(5-Phospho-D-ribosyl)-5-amino-4-imidazolecarboxylate <=> 1-(5'-Phosphoribosyl)-5-amino-4-(N-succinocarboxamide)-imidazole. ATP + 1-(5-Phospho-D-ribosyl)-5-amino-4-imidazolecarboxylate + L-Aspartate <=> ADP + Orthophosphate + 1-(5'-Phosphoribosyl)-5-amino-4-(N-succinocarboxamide)-imidazole (R04591, EC 6.3.2.6). Catalysed by phosphoribosylaminoimidazole-succinocarboxamide synthase: purC (ACE83Q_02500).
9. 1-(5'-Phosphoribosyl)-5-amino-4-(N-succinocarboxamide)-imidazole <=> 1-(5'-Phosphoribosyl)-5-amino-4-imidazolecarboxamide. 1-(5'-Phosphoribosyl)-5-amino-4-(N-succinocarboxamide)-imidazole <=> Fumarate + 1-(5'-Phosphoribosyl)-5-amino-4-imidazolecarboxamide (R04559, EC 4.3.2.2). Catalysed by adenylosuccinate lyase: purB (ACE83Q_02505).
10. 1-(5'-Phosphoribosyl)-5-amino-4-imidazolecarboxamide <=> 1-(5'-Phosphoribosyl)-5-formamido-4-imidazolecarboxamide. 10-Formyltetrahydrofolate + 1-(5'-Phosphoribosyl)-5-amino-4-imidazolecarboxamide <=> Tetrahydrofolate + 1-(5'-Phosphoribosyl)-5-formamido-4-imidazolecarboxamide (R04560, EC 2.1.2.3). Catalysed by phosphoribosylaminoimidazolecarboxamide formyltransferase / IMP cyclohydrolase: purH (ACE83Q_02465).
11. 1-(5'-Phosphoribosyl)-5-formamido-4-imidazolecarboxamide <=> IMP. IMP + H2O <=> 1-(5'-Phosphoribosyl)-5-formamido-4-imidazolecarboxamide (R01127, EC 3.5.4.10). Catalysed by phosphoribosylaminoimidazolecarboxamide formyltransferase / IMP cyclohydrolase: purH.

[Reaction sequence 2 (genes listed for only part of it)]
1. D-Fructose 6-phosphate <=> D-Glucosamine 6-phosphate. L-Glutamine + D-Fructose 6-phosphate <=> L-Glutamate + D-Glucosamine 6-phosphate (R00768, EC 2.6.1.16). Catalysed by glutamine---fructose-6-phosphate transaminase (isomerizing): glmS (ACE83Q_00780).
2. D-Glucosamine 6-phosphate <=> alpha-D-Glucosamine 1-phosphate. Reaction R02060.
3. alpha-D-Glucosamine 1-phosphate <=> N-Acetyl-alpha-D-glucosamine 1-phosphate. Acetyl-CoA + alpha-D-Glucosamine 1-phosphate <=> CoA + N-Acetyl-alpha-D-glucosamine 1-phosphate (R05332, EC 2.3.1.157). Catalysed by bifunctional UDP-N-acetylglucosamine pyrophosphorylase / glucosamine-1-phosphate N-acetyltransferase: glmU (ACE83Q_06560).
4. N-Acetyl-alpha-D-glucosamine 1-phosphate <=> UDP-N-acetyl-alpha-D-glucosamine. UTP + N-Acetyl-alpha-D-glucosamine 1-phosphate <=> Diphosphate + UDP-N-acetyl-alpha-D-glucosamine (R00416, EC 2.7.7.23). Catalysed by bifunctional UDP-N-acetylglucosamine pyrophosphorylase / glucosamine-1-phosphate N-acetyltransferase: glmU.
5. UDP-N-acetyl-alpha-D-glucosamine <=> UDP-N-acetyl-3-(1-carboxyvinyl)-D-glucosamine. Reaction R00660.
6. UDP-N-acetyl-3-(1-carboxyvinyl)-D-glucosamine <=> UDP-N-acetylmuramate. UDP-N-acetylmuramate + NAD+ <=> UDP-N-acetyl-3-(1-carboxyvinyl)-D-glucosamine + NADH + H+ (R03191, EC 1.3.1.98). Catalysed by UDP-N-acetylmuramate dehydrogenase: murB (ACE83Q_00750). Alternatively: UDP-N-acetylmuramate + NADP+ <=> UDP-N-acetyl-3-(1-carboxyvinyl)-D-glucosamine + NADPH + H+ (R03192, EC 1.3.1.98). Catalysed by UDP-N-acetylmuramate dehydrogenase: murB.

[Reaction sequence 3 (genes listed for only part of it)]
1. D-Ribulose 5-phosphate + Formaldehyde <=> D-arabino-Hex-3-ulose 6-phosphate. Reaction R05338.
2. D-arabino-Hex-3-ulose 6-phosphate <=> D-Fructose 6-phosphate (R05339, EC 5.3.1.27). Catalysed by 6-phospho-3-hexuloisomerase: hxlB (ACE83Q_00270).
3. D-Fructose 6-phosphate <=> D-Fructose 1,6-bisphosphate. ATP + D-Fructose 6-phosphate <=> ADP + D-Fructose 1,6-bisphosphate (R00756, EC 2.7.1.11). Catalysed by 6-phosphofructokinase 1: pfkA (ACE83Q_02155).
4. D-Fructose 1,6-bisphosphate <=> D-Glyceraldehyde 3-phosphate. D-Fructose 1,6-bisphosphate <=> Glycerone phosphate + D-Glyceraldehyde 3-phosphate (R01068, EC 4.1.2.13). Catalysed by fructose-bisphosphate aldolase, class II: fba (ACE83Q_05580).

[Reaction sequence 4 (genes listed for only part of it)]
1. Pantothenate <=> D-4'-Phosphopantothenate. ATP + Pantothenate <=> ADP + D-4'-Phosphopantothenate (R03018, EC 2.7.1.33). Catalysed by type I pantothenate kinase: coaA (ACE83Q_05015).
2. D-4'-Phosphopantothenate <=> (R)-4'-Phosphopantothenoyl-L-cysteine. Reaction R04230 or R04231.
3. (R)-4'-Phosphopantothenoyl-L-cysteine <=> Pantetheine 4'-phosphate. Reaction R03269.
4. Pantetheine 4'-phosphate <=> Dephospho-CoA. ATP + Pantetheine 4'-phosphate <=> Diphosphate + Dephospho-CoA (R03035, EC 2.7.7.3). Catalysed by pantetheine-phosphate adenylyltransferase: coaD (ACE83Q_01630).
5. Dephospho-CoA <=> CoA. ATP + Dephospho-CoA <=> ADP + CoA (R00130, EC 2.7.1.24). Catalysed by dephospho-CoA kinase: coaE (ACE83Q_03255).

[Reaction sequence 5 (genes listed for only part of it)]
1. 5-(2-Hydroxyethyl)-4-methylthiazole <=> 4-Methyl-5-(2-phosphooxyethyl)thiazole. ATP + 5-(2-Hydroxyethyl)-4-methylthiazole <=> ADP + 4-Methyl-5-(2-phosphooxyethyl)thiazole (R04448, EC 2.7.1.50). Catalysed by hydroxyethylthiazole kinase: thiM (ACE83Q_04270).
2. New starting compound: 4-Amino-5-hydroxymethyl-2-methylpyrimidine <=> 4-Amino-2-methyl-5-(phosphooxymethyl)pyrimidine. Reaction R03471.
3. 4-Amino-2-methyl-5-(phosphooxymethyl)pyrimidine <=> 4-Amino-5-hydroxymethyl-2-methylpyrimidine diphosphate. Reaction R04509.
4. 4-Amino-5-hydroxymethyl-2-methylpyrimidine diphosphate + 4-Methyl-5-(2-phosphooxyethyl)thiazole <=> Thiamin monophosphate. 4-Amino-5-hydroxymethyl-2-methylpyrimidine diphosphate + 4-Methyl-5-(2-phosphooxyethyl)thiazole <=> Diphosphate + Thiamin monophosphate (R03223, EC 2.5.1.3). Catalysed by thiamine-phosphate pyrophosphorylase: thiE (ACE83Q_04280).

[Reaction sequence 6 (genes listed for only part of it)]
1. beta-D-Glucose 6-phosphate <=> D-Glucono-1,5-lactone 6-phosphate. beta-D-Glucose 6-phosphate + NADP+ <=> D-Glucono-1,5-lactone 6-phosphate + NADPH + H+ (R02736, EC 1.1.1.363, 1.1.1.49). Catalysed by glucose-6-phosphate 1-dehydrogenase: zwf (ACE83Q_03855). Alternatively: beta-D-Glucose 6-phosphate + NAD+ <=> D-Glucono-1,5-lactone 6-phosphate + NADH + H+ (R10907, EC 1.1.1.363). Catalysed by glucose-6-phosphate 1-dehydrogenase: zwf.
2. D-Glucono-1,5-lactone 6-phosphate <=> 6-Phospho-D-gluconate. Reaction R02035.
3. 6-Phospho-D-gluconate <=> D-Ribulose 5-phosphate. 6-Phospho-D-gluconate + NADP+ <=> D-Ribulose 5-phosphate + CO2 + NADPH + H+ (R01528, EC 1.1.1.44). Catalysed by 6-phosphogluconate dehydrogenase: gndA (ACE83Q_03160). Alternatively: 6-Phospho-D-gluconate + NAD+ <=> D-Ribulose 5-phosphate + CO2 + NADH + H+ (R10221, EC 1.1.1.343). Catalysed by 6-phosphogluconate dehydrogenase: gndA.
4. D-Ribulose 5-phosphate <=> D-Xylulose 5-phosphate (R01529, EC 5.1.3.1). Catalysed by ribulose-phosphate 3-epimerase: rpe (ACE83Q_02765).
5. From the product of step 3: D-Ribulose 5-phosphate <=> D-Ribose 5-phosphate. D-Ribose 5-phosphate <=> D-Ribulose 5-phosphate (R01056, EC 5.3.1.6). Catalysed by ribose 5-phosphate isomerase A: rpiA (ACE83Q_04530).
6. D-Ribose 5-phosphate + D-Xylulose 5-phosphate <=> Sedoheptulose 7-phosphate + D-Glyceraldehyde 3-phosphate. Reaction R01641.
7. Sedoheptulose 7-phosphate + D-Glyceraldehyde 3-phosphate <=> D-Erythrose 4-phosphate + D-Fructose 6-phosphate. Reaction R08575.
8. D-Erythrose 4-phosphate + D-Xylulose 5-phosphate <=> D-Fructose 6-phosphate + D-Glyceraldehyde 3-phosphate. Reaction R01067.
9. D-Fructose 6-phosphate <=> alpha-D-Glucose 6-phosphate. Reaction R13199.
10. alpha-D-Glucose 6-phosphate <=> beta-D-Glucose 6-phosphate. Reaction R02739.

[Reaction sequence 7 (genes listed for only part of it)]
1. L-Aspartate <=> 4-Phospho-L-aspartate. ATP + L-Aspartate <=> ADP + 4-Phospho-L-aspartate (R00480, EC 2.7.2.4). Catalysed by aspartate kinase: dapG (ACE83Q_01430).
2. 4-Phospho-L-aspartate <=> L-Aspartate 4-semialdehyde. Reaction R02291.
3. L-Aspartate 4-semialdehyde <=> (2S,4S)-4-Hydroxy-2,3,4,5-tetrahydrodipicolinate. L-Aspartate 4-semialdehyde + Pyruvate <=> (2S,4S)-4-Hydroxy-2,3,4,5-tetrahydrodipicolinate + H2O (R10147, EC 4.3.3.7). Catalysed by 4-hydroxy-tetrahydrodipicolinate synthase: dapA (ACE83Q_01670).
4. (2S,4S)-4-Hydroxy-2,3,4,5-tetrahydrodipicolinate <=> 2,3,4,5-Tetrahydrodipicolinate. 2,3,4,5-Tetrahydrodipicolinate + NAD+ + H2O <=> (2S,4S)-4-Hydroxy-2,3,4,5-tetrahydrodipicolinate + NADH + H+ (R04198, EC 1.17.1.8). Catalysed by 4-hydroxy-tetrahydrodipicolinate reductase: dapB (ACE83Q_02255). Alternatively: 2,3,4,5-Tetrahydrodipicolinate + NADP+ + H2O <=> (2S,4S)-4-Hydroxy-2,3,4,5-tetrahydrodipicolinate + NADPH + H+ (R04199, EC 1.17.1.8). Catalysed by 4-hydroxy-tetrahydrodipicolinate reductase: dapB.
5. 2,3,4,5-Tetrahydrodipicolinate <=> N-Acetyl-L-2-amino-6-oxopimelate. 2,3,4,5-Tetrahydrodipicolinate + Acetyl-CoA + H2O <=> N-Acetyl-L-2-amino-6-oxopimelate + CoA (R04364, EC 2.3.1.89). Catalysed by tetrahydrodipicolinate N-acetyltransferase: dapD (ACE83Q_03755).
6. N-Acetyl-L-2-amino-6-oxopimelate <=> N6-Acetyl-LL-2,6-diaminoheptanedioate. Reaction R04467.
7. N6-Acetyl-LL-2,6-diaminoheptanedioate <=> LL-2,6-Diaminoheptanedioate. Reaction R02733.
8. LL-2,6-Diaminoheptanedioate <=> meso-2,6-Diaminoheptanedioate (R02735, EC 5.1.1.7). Catalysed by diaminopimelate epimerase: dapF (ACE83Q_01520).
9. meso-2,6-Diaminoheptanedioate <=> L-Lysine. Reaction R00451.

[Reaction sequence 8 (genes listed for only part of it)]
1. ADP <=> dADP. dADP + Thioredoxin disulfide + H2O <=> Thioredoxin + ADP (R02017, EC 1.17.4.1). Catalysed by ribonucleoside-diphosphate reductase alpha chain: nrdE (ACE83Q_04405); ribonucleoside-diphosphate reductase beta chain: nrdF (ACE83Q_04410).
2. dADP <=> dATP. Reaction R01137.
3. New starting compound: GDP <=> dGDP. dGDP + Thioredoxin disulfide + H2O <=> GDP + Thioredoxin (R02019, EC 1.17.4.1). Catalysed by ribonucleoside-diphosphate reductase alpha chain: nrdE; ribonucleoside-diphosphate reductase beta chain: nrdF.
4. dGDP <=> dGTP. Reaction R01857.
5. New starting compound: CDP <=> dCDP. dCDP + Thioredoxin disulfide + H2O <=> Thioredoxin + CDP (R02024, EC 1.17.4.1). Catalysed by ribonucleoside-diphosphate reductase alpha chain: nrdE; ribonucleoside-diphosphate reductase beta chain: nrdF.
6. dCDP <=> dCTP. Reaction R02326.
7. New starting compound: UDP <=> dUDP. dUDP + Thioredoxin disulfide + H2O <=> Thioredoxin + UDP (R02018, EC 1.17.4.1). Catalysed by ribonucleoside-diphosphate reductase alpha chain: nrdE; ribonucleoside-diphosphate reductase beta chain: nrdF.
8. dUDP <=> dUTP. Reaction R02331.

[Reaction sequence 9 (genes listed for only part of it)]
1. Tetrahydrofolate <=> 5,10-Methylenetetrahydrofolate. 5,10-Methylenetetrahydrofolate + Glycine + H2O <=> Tetrahydrofolate + L-Serine (R00945, EC 2.1.2.1). Catalysed by glycine hydroxymethyltransferase: glyA (ACE83Q_01100).
2. 5,10-Methylenetetrahydrofolate <=> 5,10-Methenyltetrahydrofolate. 5,10-Methylenetetrahydrofolate + NADP+ <=> 5,10-Methenyltetrahydrofolate + NADPH (R01220, EC 1.5.1.5). Catalysed by methylenetetrahydrofolate dehydrogenase (NADP+) / methenyltetrahydrofolate cyclohydrolase: folD (ACE83Q_02870).
3. 5,10-Methenyltetrahydrofolate <=> 10-Formyltetrahydrofolate. 5,10-Methenyltetrahydrofolate + H2O <=> 10-Formyltetrahydrofolate + H+ (R01655, EC 3.5.4.9). Catalysed by methylenetetrahydrofolate dehydrogenase (NADP+) / methenyltetrahydrofolate cyclohydrolase: folD.
4. 10-Formyltetrahydrofolate <=> Tetrahydrofolate. Reaction R00943.

[Further reactions]
3-Phospho-D-glyceroyl phosphate <=> D-Glyceraldehyde 3-phosphate. D-Glyceraldehyde 3-phosphate + Orthophosphate + NAD+ <=> 3-Phospho-D-glyceroyl phosphate + NADH + H+ (R01061, EC 1.2.1.12). Catalysed by glyceraldehyde 3-phosphate dehydrogenase (phosphorylating): gap (ACE83Q_00630).
D-Glyceraldehyde 3-phosphate <=> Glycerone phosphate (R01015, EC 5.3.1.1). Catalysed by triosephosphate isomerase (TIM): tpiA (ACE83Q_00640).
D-Erythrose 4-phosphate + Glycerone phosphate <=> Sedoheptulose 1,7-bisphosphate. Sedoheptulose 1,7-bisphosphate <=> Glycerone phosphate + D-Erythrose 4-phosphate (R01829, EC 4.1.2.13). Catalysed by fructose-bisphosphate aldolase, class II: fba.
L-Methionine <=> S-Adenosyl-L-methionine. Orthophosphate + Diphosphate + S-Adenosyl-L-methionine <=> ATP + L-Methionine + H2O (R00177, EC 2.5.1.6). Catalysed by S-adenosylmethionine synthetase: metK (ACE83Q_03540).
(R)-Mevalonate <=> (R)-5-Phosphomevalonate. ATP + (R)-Mevalonate <=> ADP + (R)-5-Phosphomevalonate (R02245, EC 2.7.1.36). Catalysed by mevalonate kinase: mvk (ACE83Q_02580).
Isopentenyl diphosphate <=> Dimethylallyl diphosphate (R01123, EC 5.3.3.2). Catalysed by isopentenyl-diphosphate Delta-isomerase: fni (ACE83Q_02595).
2-Phospho-D-glycerate <=> Phosphoenolpyruvate. 2-Phospho-D-glycerate <=> Phosphoenolpyruvate + H2O (R00658, EC 4.2.1.11). Catalysed by enolase 1/2/3: eno (ACE83Q_00645).
L-Glutamate <=> L-Glutamyl-tRNA(Glu). tRNA(Glu) + L-Glutamate + ATP <=> L-Glutamyl-tRNA(Glu) + Diphosphate + AMP (R05578, EC 6.1.1.24). Catalysed by nondiscriminating glutamyl-tRNA synthetase: gltX (ACE83Q_04505).
Adenylyl-[sulfur-carrier protein] <=> Thiocarboxy-[sulfur-carrier protein]. [Enzyme]-S-sulfanylcysteine + Adenylyl-[sulfur-carrier protein] + Reduced acceptor <=> AMP + Thiocarboxy-[sulfur-carrier protein] + [Enzyme]-cysteine + Acceptor (R07461, EC 2.8.1.4). Catalysed by tRNA uracil 4-sulfurtransferase: thiI (ACE83Q_01340).
4-Amino-5-hydroxymethyl-2-methylpyrimidine diphosphate + 2-(2-Carboxy-4-methylthiazol-5-yl)ethyl phosphate <=> Thiamin monophosphate. 4-Amino-5-hydroxymethyl-2-methylpyrimidine diphosphate + 2-(2-Carboxy-4-methylthiazol-5-yl)ethyl phosphate <=> Thiamin monophosphate + Diphosphate + CO2 (R10712, EC 2.5.1.3). Catalysed by thiamine-phosphate pyrophosphorylase: thiE.
D-Xylulose <=> D-Xylulose 5-phosphate. ATP + D-Xylulose <=> ADP + D-Xylulose 5-phosphate (R01639, EC 2.7.1.17). Catalysed by xylulokinase: xylB (ACE83Q_05605).
Deamino-NAD+ <=> NAD+. ATP + Deamino-NAD+ + Ammonia <=> AMP + Diphosphate + NAD+ (R00189, EC 6.3.1.5). Catalysed by NAD+ synthase: nadE (ACE83Q_04605).
D-Fructose 6-phosphate <=> D-Mannose 6-phosphate. D-Mannose 6-phosphate <=> D-Fructose 6-phosphate (R00772, EC 5.3.1.8). Catalysed by mannose-6-phosphate isomerase: manA (ACE83Q_01065).
4-(Cytidine 5'-diphospho)-2-C-methyl-D-erythritol <=> 2-Phospho-4-(cytidine 5'-diphospho)-2-C-methyl-D-erythritol. 4-(Cytidine 5'-diphospho)-2-C-methyl-D-erythritol + ATP <=> 2-Phospho-4-(cytidine 5'-diphospho)-2-C-methyl-D-erythritol + ADP (R05634, EC 2.7.1.148). Catalysed by 4-diphosphocytidyl-2-C-methyl-D-erythritol kinase: ispE (ACE83Q_06530).
Anthraniloyl-CoA <=> 2-Methylquinolin-4-ol. Anthraniloyl-CoA + 2 Malonyl-CoA <=> 2-Methylquinolin-4-ol + 3 CO2 + 3 CoA (R12049, EC 2.3.1.-). Catalysed by acyl carrier protein: acpP (ACE83Q_02730).
Acetyl phosphate <=> Acetyl-CoA. Acetyl-CoA + Orthophosphate <=> CoA + Acetyl phosphate (R00230, EC 2.3.1.8). Catalysed by phosphate acetyltransferase: pta (ACE83Q_00730).
D-Glucose 1-phosphate <=> UDP-glucose. UTP + D-Glucose 1-phosphate <=> Diphosphate + UDP-glucose (R00289, EC 2.7.7.9). Catalysed by UTP--glucose-1-phosphate uridylyltransferase: galU (ACE83Q_00085), galU (ACE83Q_00435).
(R)-5-Diphosphomevalonate <=> Isopentenyl diphosphate. ATP + (R)-5-Diphosphomevalonate <=> ADP + Orthophosphate + Isopentenyl diphosphate + CO2 (R01121, EC 4.1.1.33). Catalysed by diphosphomevalonate decarboxylase: mvaD (ACE83Q_02585).
Thiamin monophosphate <=> Thiamine. Thiamin monophosphate + H2O <=> Thiamine + Orthophosphate (R02135, EC 3.1.3.100). Catalysed by ribosome biogenesis GTPase / thiamine phosphate phosphatase: rsgA (ACE83Q_02770).
L-Glutamine <=> Carbamoyl phosphate. 2 ATP + L-Glutamine + HCO3- + H2O <=> 2 ADP + Orthophosphate + L-Glutamate + Carbamoyl phosphate (R00575, EC 6.3.5.5). Catalysed by carbamoyl-phosphate synthase large subunit: carB (ACE83Q_02410).
Orotate + 5-Phospho-alpha-D-ribose 1-diphosphate <=> Orotidine 5'-phosphate. Orotidine 5'-phosphate + Diphosphate <=> Orotate + 5-Phospho-alpha-D-ribose 1-diphosphate (R01870, EC 2.4.2.10). Catalysed by orotate phosphoribosyltransferase: pyrE (ACE83Q_02400).
Orotidine 5'-phosphate <=> UMP. Orotidine 5'-phosphate <=> UMP + CO2 (R00965, EC 4.1.1.23). Catalysed by orotidine-5'-phosphate decarboxylase: pyrF (ACE83Q_02405).
dTMP <=> dTDP. ATP + dTMP <=> ADP + dTDP (R02094, EC 2.7.4.9). Catalysed by dTMP kinase: tmk (ACE83Q_04355).
Ammonia <=> L-Glutamine. ATP + L-Glutamate + Ammonia <=> ADP + Orthophosphate + L-Glutamine (R00253, EC 6.3.1.2). Catalysed by glutamine synthetase: glnA (ACE83Q_03005).
Carbamoyl phosphate <=> L-Citrulline. Carbamoyl phosphate + L-Ornithine <=> Orthophosphate + L-Citrulline (R01398, EC 2.1.3.3). Catalysed by ornithine carbamoyltransferase: argF (ACE83Q_06265).
L-Glutamate + L-Cysteine <=> gamma-L-Glutamyl-L-cysteine. ATP + L-Glutamate + L-Cysteine <=> ADP + Orthophosphate + gamma-L-Glutamyl-L-cysteine (R00894, EC 6.3.2.2). Catalysed by glutamate---cysteine ligase / glutathione synthase: gshAB (ACE83Q_01310).

This pathway is Metabolic pathways - Dellaglioa kimchii.
KEGG pathway dki01100
Class: Pathway map
